Path2Models BMID000000140321: Chloroalkane and chloroalkene degradation
Organism: Marinithermus hydrothermalis (strain DSM 14884 / JCM 11576 / T1)
6 reactions and 5 genes.
The model assigns no subsystems; reactions are grouped by the KEGG pathway of their KEGG reaction, so a group may be only a fragment of its pathway. Arrows are two-way because the pipeline did not curate directions.

1. Chloroacetic acid halidohydrolase (MNXR9912_i), EC 3.8.1.10, 3.8.1.2, 3.8.1.3, 3.8.1.9
   H(+) + glycolate + Cl(-) ⇌ chloroacetate + H2O  (intracellular)
   Genes: Marky_0881 or MetaCyc_GHEE_2060_MONOMER or MetaCyc_GHEE_909_MONOMER

2. Chloroacetaldehyde:NAD+ oxidoreductase (MNXR16009_i), EC 1.2.1.-, 1.2.1.3
   2 H(+) + NADH(2-) + chloroacetate ⇌ chloroacetaldehyde + H2O + NAD(+)  (intracellular)
   Genes: Marky_1255

3. toluene dioxygenase (MNXR61047_i), EC 1.14.12.11
   4 H(+) + 3 Cl(-) + glyoxylate + NAD(+) ⇌ H(+) + NADH(2-) + trichloroethene + H2O + dioxygen  (intracellular)
   Genes: Marky_1898

4. toluene dioxygenase (MNXR61048_i), EC 1.14.12.11
   5 H(+) + 2 formate + 3 Cl(-) + NAD(+) ⇌ H(+) + NADH(2-) + trichloroethene + 2 H2O + dioxygen  (intracellular)
   Genes: Marky_1898

5. R05237 (MNXR15975_i), EC 1.2.1.3
   H2O + trans-3-Chloroallyl aldehyde ⇌ 2 H(+) + 3-chloroacrylate  (intracellular)
   Genes: Marky_1255

6. R05238 (MNXR59811_i), EC 1.2.1.3
   H2O + cis-3-Chloroallyl aldehyde ⇌ 2 H(+) + cis-3-Chloroacrylic acid  (intracellular)
   Genes: Marky_1255

Genes: Marky_0881, MetaCyc_GHEE_2060_MONOMER, MetaCyc_GHEE_909_MONOMER, Marky_1255, Marky_1898